Organism: Mus musculus
Category: Metabolic
Propagated by homology from PW027346

Description:
A triglyceride (TG, triacylglycerol, TAG, or triacylglyceride) is an ester derived from glycerol and three fatty acids. Triglycerides are the main constituents of body fat in humans and other animals, as well as vegetable fat. They are also present in the blood to enable the bidirectional transference of adipose fat and blood glucose from the liver, and are a major component of human skin oils. (Wikipedia) De novo biosynthesis of triglycerides is also known as the phosphatidic acid pathway, and it is mainly associated with the liver and adipose tissue. All membrane-localized enzymes are coloured dark green in the image. First, dihydroxyacetone phosphate (or glycerone phosphate) from glycolysis is used by the cytosolic enzyme glycerol-3-phosphate dehydrogenase [NAD(+)] to synthesize sn-glycerol 3-phosphate. Second, the mitochondrial outer membrane enzyme glycerol-3-phosphate acyltransferase esterifies an acyl-group to the sn-1 position of sn-glycerol 3-phosphate to form 1-acyl-sn-glycerol 3-phosphate (lysophosphatidic acid or LPA). The next three steps are localized to the endoplasmic reticulum membrane. The enzyme 1-acyl-sn-glycerol-3-phosphate acyltransferase converts LPA into phosphatidic acid (1,2-diacyl-sn-glycerol 3-phosphate) by esterifying an acyl-group to the sn-2 position of the glycerol backbone. Next, magnesium-dependent phosphatidate phosphatase catalyzes the conversion of phosphatidic acid into diacylglycerol. Last, the enzyme diacylglycerol O-acyltransferase synthesizes triacylglycerol from diacylglycerol and a fatty acyl-CoA.

Reactions among these elements:
1. Dihydroxyacetone phosphate + NADH => Glycerol 3-phosphate + NAD; catalyst: Glycerol-3-phosphate dehydrogenase [NAD(+)], cytoplasmic (Gpd1)
2. Heneicosanoyl-CoA + Glycerol 3-phosphate => Coenzyme A + LysoPA(21:0/0:0); catalyst: Glycerol-3-phosphate acyltransferase (Gpam)
3. LysoPA(21:0/0:0) + Heneicosanoyl-CoA => Coenzyme A + PA(21:0/21:0); catalyst: 1-Acyl-sn-glycerol-3-phosphate acyltransferase (Agpat2)
4. PA(21:0/21:0) + Water => DG(21:0/21:0/0:0) + Phosphate; catalyst: Phosphatidate phosphatase (Lpin1)
5. DG(21:0/21:0/0:0) + Eicosanoyl-CoA => TG(21:0/21:0/20:0) + Coenzyme A; catalyst: Diacylglycerol O-acyltransferase

Proteins:
Glycerol-3-phosphate dehydrogenase [NAD(+)], cytoplasmic (Gpd1, P13707); Glycerol-3-phosphate dehydrogenase [NAD(+)], cytoplasmic (Gpd1, Q5DTS5); Glycerol-3-phosphate acyltransferase; 1-acyl-sn-glycerol-3-phosphate acyltransferase

Genes in the diagram:
Gpam, Agpat1, Lpin1, Dgat1

Metabolites:
Coenzyme A; DG(21:0/21:0/0:0); Dihydroxyacetone phosphate; Eicosanoyl-CoA; Glycerol 3-phosphate; Heneicosanoyl-CoA; Hydrogen Ion; LysoPA(21:0/0:0); NAD; NADH; PA(21:0/21:0); Phosphate; TG(21:0/21:0/20:0); Water

Pathway: De Novo Triacylglycerol Biosynthesis TG(21:0/21:0/20:0) (PW140915)